One subsystem of Path2Models BMID000000140334, a genome-scale metabolic model of Gluconacetobacter xylinus (strain NBRC 3288 / BCRC 11682 / LMG 1693): 20 reactions and 10 genes.
The model assigns no subsystems; reactions are grouped by the KEGG pathway of their KEGG reaction, so a group may be only a fragment of its pathway. Arrows are two-way because the pipeline did not curate directions.

1. S-adenosyl-L-methionine:3-(all-trans-octaprenyl)benzene-1,2-diol 2-O-methyltransferase, EC 2.1.1.222, 2.1.1.64
   H(+) + 2-methoxy-6-(all-trans-octaprenyl)phenol + S-adenosyl-L-homocysteine ⇌ S-adenosyl-L-methionine + 3-(all-trans-octaprenyl)benzene-1,2-diol  (intracellular)
   Genes: GLX_05730 or MetaCyc_GHBT_582_MONOMER

2. R04987, EC 1.14.13.-
   3-(all-trans-octaprenyl)benzene-1,2-diol + H2O + NADP(+) ⇌ H(+) + 2-octaprenylphenol + dioxygen + NADPH  (intracellular)

3. 3-octaprenyl-4-hydroxybenzoate carboxy-lyase, EC 4.1.1.-
   H(+) + 4-hydroxy-3-octaprenylbenzoate ⇌ CO(2) + 2-octaprenylphenol  (intracellular)

4. R08773, EC 1.14.13.-
   H2O + 2-Polyprenyl-6-methoxy-1,4-benzoquinone ⇌ dioxygen + 2-Polyprenyl-6-methoxyphenol  (intracellular)
   Genes: GLX_24210

5. S-adenosyl-L-methionine:3-polyprenylcatechol 1-O-methyltransferase, EC 2.1.1.222
   H(+) + S-adenosyl-L-homocysteine + 2-Polyprenyl-6-methoxyphenol ⇌ S-adenosyl-L-methionine + 2-Polyprenyl-6-hydroxyphenol  (intracellular)
   Genes: GLX_05730

6. R08781, EC 2.1.1.114, 2.1.1.64
   S-adenosyl-L-homocysteine + Ubiquinone ⇌ S-adenosyl-L-methionine + 2-Polyprenyl-3-methyl-5-hydroxy-6-methoxy-1,4-benzoquinone  (intracellular)
   Genes: GLX_05730

7. R05614, EC 2.1.1.64
   H(+) + S-adenosyl-L-homocysteine + Ubiquinone-8 ⇌ S-adenosyl-L-methionine + 5-hydroxy-6-methoxy-3-methyl-2-octaprenyl-1,4-benzoquinone  (intracellular)
   Genes: GLX_05730

8. R06859, EC 2.1.1.163
   H(+) + Phylloquinone + S-adenosyl-L-homocysteine ⇌ S-adenosyl-L-methionine + demethylphylloquinone  (intracellular)
   Genes: GLX_28090

9. S-adenosyl-L-methione:demethylmenaquinone methyltransferase, EC 2.1.1.163
   H(+) + S-adenosyl-L-homocysteine + Menaquinone ⇌ S-adenosyl-L-methionine + 2-Demethylmenaquinone  (intracellular)
   Genes: GLX_28090

10. R08774, EC 2.1.1.201
   S-adenosyl-L-homocysteine + 2-Polyprenyl-3-methyl-6-methoxy-1,4-benzoquinone ⇌ S-adenosyl-L-methionine + 2-Polyprenyl-6-methoxy-1,4-benzoquinone  (intracellular)
   Genes: GLX_28090

11. methyltransferase, EC 2.1.1.163, 2.1.1.201
   H(+) + S-adenosyl-L-homocysteine + 2-Octaprenyl-3-methyl-6-methoxy-1,4-benzoquinone ⇌ S-adenosyl-L-methionine + 6-methoxy-2-octaprenyl-1,4-benzoquinone  (intracellular)
   Genes: GLX_28090

12. R04989, EC 1.14.13.-
   2-methoxy-6-(all-trans-octaprenyl)phenol + dioxygen + NADPH ⇌ 6-methoxy-2-octaprenyl-1,4-benzoquinone + H2O + NADP(+)  (intracellular)
   Genes: GLX_24210

13. NADH:menaquinone oxidoreductase, EC 1.6.5.2
   H(+) + NADH(2-) + Menaquinone ⇌ NAD(+) + Menaquinol  (intracellular)
   Genes: GLX_23460

14. NADH:phylloquinone oxidoreductase, EC 1.6.5.2
   H(+) + NADH(2-) + Phylloquinone ⇌ phyllohydroquinone + NAD(+)  (intracellular)
   Genes: GLX_23460

15. L-tyrosine:2-oxoglutarate aminotransferase, EC 2.6.1.1, 2.6.1.5, 2.6.1.57, 2.6.1.9
   2-oxoglutarate + L-tyrosine zwitterion ⇌ 3-(4-hydroxyphenyl)pyruvate + L-glutamate  (intracellular)
   Genes: GLX_09460 or GLX_09470 or GLX_20670

16. 4-Hydroxybenzoyl-CoA hydrolase, EC 3.1.2.23
   H2O + 4-hydroxybenzoyl-CoA(4-) ⇌ H(+) + CoA + 4-hydroxybenzoate  (intracellular)
   Genes: MetaCyc_GHBT_1373_MONOMER

17. Polyisopentenylpyrolinate:4-hydroxybenzoate nonaprenyltransferase, EC 2.5.1.-, 2.5.1.39
   H(+) + diphosphate(3-) + 4-Hydroxy-3-polyprenylbenzoate ⇌ 4-hydroxybenzoate + all-trans-Polyprenyl diphosphate  (intracellular)
   Genes: GLX_06360

18. all-trans-octaprenyl-diphosphate:4-hydroxybenzoate 3-octaprenyltransferase, EC 2.5.1.-, 2.5.1.39
   4-hydroxybenzoate + all-trans-Octaprenyl diphosphate ⇌ diphosphate(3-) + 4-hydroxy-3-octaprenylbenzoate  (intracellular)
   Genes: GLX_06360

19. R05616, EC 2.5.1.-, 2.5.1.39
   all-trans-Hexaprenyl diphosphate + 4-hydroxybenzoate ⇌ diphosphate(3-) + 3-hexaprenyl-4-hydroxybenzoate  (intracellular)

20. solanesyl-diphosphate:4-hydroxybenzoate nonaprenyltransferase, EC 2.5.1.39
   H(+) + diphosphate(3-) + nonaprenyl-4-hydroxybenzoate ⇌ 4-hydroxybenzoate + Solanesyl diphosphate  (intracellular)

Genes: GLX_05730, MetaCyc_GHBT_582_MONOMER, GLX_06360, GLX_28090, GLX_24210, GLX_23460, GLX_09460, GLX_09470, GLX_20670, MetaCyc_GHBT_1373_MONOMER

Subsystem: Ubiquinone and other terpenoid-quinone biosynthesis